Path2Models BMID000000141609: Synthesis and degradation of ketone bodies
Organism: Rhizobium loti (strain MAFF303099)
3 reactions and 14 genes.
The model assigns no subsystems; reactions are grouped by the KEGG pathway of their KEGG reaction, so a group may be only a fragment of its pathway. Arrows are two-way because the pipeline did not curate directions.

- CoA + acetoacetyl-CoA(4-) ⇌ 2 acetyl-CoA(4-) in the intracellular. Acetyl-CoA:acetyl-CoA C-acetyltransferase (EC 2.3.1.16, 2.3.1.9), encoded by mlr3847 or mlr5628 or mlr7614.
- (R)-3-hydroxybutanoate + NAD(+) ⇌ H(+) + NADH(2-) + acetoacetate in the intracellular. (R)-3-Hydroxybutanoate:NAD+ oxidoreductase (EC 1.1.1.30), encoded by mll3632 or mlr2400 or MetaCyc_GJ9L_2842_MONOMER or MetaCyc_GJ9L_4092_MONOMER or MetaCyc_GJ9L_1878_MONOMER.
- H(+) + acetoacetate ⇌ CO(2) + acetone in the intracellular. Acetoacetate carboxy-lyase (acetone-forming) (EC 4.1.1.4), encoded by mll5917 or mlr2399 or mlr3634 or MetaCyc_GJ9L_1877_MONOMER or MetaCyc_GJ9L_2843_MONOMER or MetaCyc_GJ9L_4650_MONOMER.

Genes: mlr3847, mlr5628, mlr7614, mll5917, mlr2399, mlr3634, MetaCyc_GJ9L_1877_MONOMER, MetaCyc_GJ9L_2843_MONOMER, MetaCyc_GJ9L_4650_MONOMER, mll3632, mlr2400, MetaCyc_GJ9L_2842_MONOMER, MetaCyc_GJ9L_4092_MONOMER, MetaCyc_GJ9L_1878_MONOMER